1217704.0 (lanl/friendlyNets): Glycerophospholipid metabolism
Organism: Acinetobacter sp. NIPH 284
5 reactions and 3 genes.
The model file names no subsystems; reactions are grouped by the subsystem or pathway that their identifiers have in BiGG, VMH, KEGG or MetaCyc, so a group may be only a fragment of its pathway.

- Glycerophosphocholine + H2O -> Choline + H+ + Glycerol-3-phosphate in the cytosol. sn-Glycero-3-phosphocholine glycerophosphohydrolase (EC 3.1.4.2, 3.1.4.46), encoded by ENW80270.1.
- NADP + Glycerol-3-phosphate <-> NADPH + H+ + Glycerone-phosphate in the cytosol. sn-Glycerol-3-phosphate:NADP+ 2-oxidoreductase (EC 1.1.1.94), encoded by ENW81524.1.
- NAD + Glycerol-3-phosphate <-> NADH + H+ + Glycerone-phosphate in the cytosol. sn-Glycerol-3-phosphate:NAD+ 2-oxidoreductase (EC 1.1.1.8, 1.1.1.94), encoded by ENW81524.1.
- FAD + H+ + Glycerol-3-phosphate <-> Glycerone-phosphate + FADH2 in the cytosol. sn-Glycerol-3-phosphate:(acceptor) 2-oxidoreductase (EC 1.1.5.3, 1.1.99.5), encoded by ENW84043.1.
- H2O + Glycerophosphoethanolamine -> Aminoethanol + H+ + Glycerol-3-phosphate in the cytosol. sn-Glycero-3-phosphoethanolamine glycerophosphohydrolase (EC 3.1.4.2, 3.1.4.46), encoded by ENW80270.1.

Genes: ENW81524.1, ENW80270.1, ENW84043.1